Generated from BioCyc Pathway/Genome Database (bernardnguyen/RetSynth): PWY-5132, PWY-5134
Organism: an organism or community that the file does not name
3 reactions.

- phlorisovalerophenone + dimethylallyl diphosphate -> H+ + 4-prenylphlorisovalerophenone + diphosphate in the CCO-CYTOSOL. RXN-7811 (EC 2.5.1.-), no gene assigned.
- 4-prenylphlorisovalerophenone + dimethylallyl diphosphate -> diprenylphlorisovalerophenone + diphosphate in the CCO-CYTOSOL. RXN-7810 (EC 2.5.1.-), no gene assigned.
- diprenylphlorisovalerophenone + oxygen + a reduced electron acceptor -> humulone + H2O + an oxidized electron acceptor in the CCO-CYTOSOL. RXN-7807, no gene assigned.